Pyruvate metabolism in Herbaspirillum seropedicae
Subsystem of KBase model GCF_001040945.1, a genome-scale metabolic model of Herbaspirillum seropedicae. It holds 11 reactions and 14 genes.
The model file names no subsystems; reactions are grouped by the subsystem or pathway that their identifiers have in BiGG, VMH, KEGG or MetaCyc, so a group may be only a fragment of its pathway.

reaction | equation | compartment | EC | gene rule | PMID
(S)-lactaldehyde:NAD+ oxidoreductase | H2O + NAD + L-Lactaldehyde <=> NADH + 2 H+ + L-Lactate | cytosol | 1.2.1.-, 1.2.1.21, 1.2.1.22 | ACP92_RS22185 | -
(S)-Lactate:ferricytochrome-c 2-oxidoreductase | 2 Cytochrome c3+ + L-Lactate <=> Pyruvate + 2 H+ + 2 Cytochrome c2+ | cytosol | 1.1.2.3 | ACP92_RS12950 and ACP92_RS01205 | -
(R)-Lactate:ferricytochrome-c 2-oxidoreductase | 2 Cytochrome c3+ + D-Lactate <=> Pyruvate + 2 H+ + 2 Cytochrome c2+ | cytosol | 1.1.2.4 | dld [ACP92_RS20225] and ACP92_RS12520 | -
ATP:pyruvate,water phosphotransferase | H2O + ATP + Pyruvate => Phosphate + AMP + Phosphoenolpyruvate + 3 H+ | cytosol | 2.7.9.2 | ppsA [ACP92_RS10930] and ACP92_RS09530 | -
phosphate:oxaloacetate carboxy-lyase (adding phosphate;phosphoenolpyruvate-forming) | Phosphate + Oxaloacetate + H+ <=> H2O + CO2 + Phosphoenolpyruvate | cytosol | 4.1.1.31 | ppc [ACP92_RS14630] | -
(R)-Lactate:NAD+ oxidoreductase | NAD + D-Lactate <=> NADH + Pyruvate + H+ | cytosol | 1.1.1.28 | dld [ACP92_RS20225] and ACP92_RS12520 | -
(R)-S-Lactoylglutathione hydrolase | H2O + (R)-S-Lactoylglutathione => GSH + H+ + D-Lactate | cytosol | 3.1.2.6 | gloB [ACP92_RS17070] | -
(R)-S-Lactoylglutathione methylglyoxal-lyase (isomerizing) | (R)-S-Lactoylglutathione <=> GSH + 2-Oxopropanal | cytosol | 4.4.1.5 | gloA [ACP92_RS03550] | -
acetyl-CoA:glyoxylate C-acetyltransferase (thioester-hydrolysing, carboxymethyl-forming) | H2O + Acetyl-CoA + Glyoxalate => CoA + H+ + L-Malate | cytosol | 2.3.3.9, 4.1.3.2 | aceB [ACP92_RS15165] | -
(S)-Malate:(acceptor) oxidoreductase | FAD + H+ + L-Malate <=> Oxaloacetate + FADH2 | cytosol | 1.1.5.4 | mqo [ACP92_RS21075] | -
(S)-Malate:NADP+ oxidoreductase(oxaloacetate-decarboxylating) | NADP + L-Malate => NADPH + CO2 + Pyruvate | cytosol | 1.1.1.40 | ACP92_RS16795 and ACP92_RS05715 | -

Genes: mqo, dld, ACP92_RS12520, ppsA, ACP92_RS09530, ppc, ACP92_RS12950, ACP92_RS01205, ACP92_RS22185, ACP92_RS16795, ACP92_RS05715, gloB, aceB, gloA